One subsystem of L_lactis_3A (DriesClose/Validation-PaRMMoSaHN), a genome-scale metabolic model of an organism or community that the file does not name: 3 reactions and 2 genes.

1. L-glutamine:D-fructose-6-phosphate isomerase (deaminating), EC 2.6.1.16, 5.3.1.19
   L-Glutamine + D-fructose-6-phosphate <=> L-Glutamate + D-Glucosamine phosphate  (cytosol)
   Genes: EABAIN_05665

2. L-glutamine:D-fructose-6-phosphate isomerase (deaminating), EC 2.6.1.16, 5.3.1.19
   L-Glutamine + 6-O-phosphonato-beta-D-fructofuranose <=> L-Glutamate + D-Glucosamine phosphate  (cytosol)
   Genes: EABAIN_05665

3. D-Glucosamine 1-phosphate 1,6-phosphomutase, EC 5.4.2.10
   D-Glucosamine1-phosphate <=> D-Glucosamine phosphate  (cytosol)
   Genes: EABAIN_02335

Subsystem: CMP-legionaminate biosynthesis I